Pathway: Biosynthesis of cofactors - Mycobacterium simiae (part 2 of 2)
KEGG pathway msim01240
Organism: Mycobacterium simiae (Prokaryotes > Bacteria > Actinomycetota > Mycobacterium)
The steps and any description are KEGG's general ones. This genome's genes are matched to them by orthology.

## Menaquinone biosynthesis, chorismate (+ polyprenyl-PP) => menaquinol (module M00116, partly present)
(5) 2-Succinylbenzoate => 2-Succinylbenzoyl-CoA. ATP + 2-Succinylbenzoate + CoA <=> AMP + Diphosphate + 2-Succinylbenzoyl-CoA (R04030, EC 6.2.1.26). Catalysed by o-succinylbenzoate---CoA ligase: menE (MSIM_17060).
(6) 2-Succinylbenzoyl-CoA => 1,4-Dihydroxy-2-naphthoyl-CoA. 2-Succinylbenzoyl-CoA <=> 1,4-Dihydroxy-2-naphthoyl-CoA + H2O (R07263, EC 4.1.3.36). Catalysed by naphthoate synthase: menB (MSIM_17000).
(7) 1,4-Dihydroxy-2-naphthoyl-CoA => 1,4-Dihydroxy-2-naphthoate. 1,4-Dihydroxy-2-naphthoyl-CoA + H2O <=> 1,4-Dihydroxy-2-naphthoate + CoA (R07262, EC 3.1.2.28). Catalysed by 1,4-dihydroxy-2-naphthoyl-CoA hydrolase: MSIM_51650.
(8) 1,4-Dihydroxy-2-naphthoate + all-trans-Polyprenyl diphosphate => Demethylmenaquinol. all-trans-Polyprenyl diphosphate + 1,4-Dihydroxy-2-naphthoate <=> Demethylmenaquinol + Diphosphate + CO2 (R10757, EC 2.5.1.74). Catalysed by 1,4-dihydroxy-2-naphthoate polyprenyltransferase: menA (MSIM_17150).
(9) Demethylmenaquinol => Menaquinol. Demethylmenaquinol + S-Adenosyl-L-methionine <=> Menaquinol + S-Adenosyl-L-homocysteine (R09736, EC 2.1.1.163). Catalysed by demethylmenaquinone methyltransferase / 2-methoxy-6-polyprenyl-1,4-benzoquinol methylase: menG (MSIM_16880).

## Tetrahydrofolate biosynthesis, mediated by ribA and trpF, GTP => THF (module M00840, partly present)
(1) GTP => 2,5-Diamino-6-(5-phospho-D-ribosylamino)pyrimidin-4(3H)-one. Reaction R00425 (ribBA), as in step 1 of module M00125.
(2) 2,5-Diamino-6-(5-phospho-D-ribosylamino)pyrimidin-4(3H)-one => Dihydroneopterin phosphate. Reaction R11072. No gene is listed for this step.
(3) Dihydroneopterin phosphate => 7,8-Dihydroneopterin. Reaction R04621. No gene is listed for this step.
(4) 7,8-Dihydroneopterin => 6-(Hydroxymethyl)-7,8-dihydropterin. 7,8-Dihydroneopterin <=> Glycolaldehyde + 6-(Hydroxymethyl)-7,8-dihydropterin (R03504, EC 4.1.2.25). Catalysed by 7,8-dihydroneopterin aldolase/epimerase/oxygenase: folB (MSIM_28610).
(5) 6-(Hydroxymethyl)-7,8-dihydropterin => 6-Hydroxymethyl-7,8-dihydropterin diphosphate. ATP + 6-(Hydroxymethyl)-7,8-dihydropterin <=> AMP + 6-Hydroxymethyl-7,8-dihydropterin diphosphate (R03503, EC 2.7.6.3). Catalysed by 2-amino-4-hydroxy-6-hydroxymethyldihydropteridine diphosphokinase: folK (MSIM_28620).
(6) From the product of step 4: 6-(Hydroxymethyl)-7,8-dihydropterin => Dihydropteroate. 6-(Hydroxymethyl)-7,8-dihydropterin + 4-Aminobenzoate <=> Dihydropteroate + H2O (R03066, EC 2.5.1.15). Catalysed by dihydropteroate synthase: folP1 (MSIM_28600).
(7) From the product of step 5: 6-Hydroxymethyl-7,8-dihydropterin diphosphate => Dihydropteroate. 6-Hydroxymethyl-7,8-dihydropterin diphosphate + 4-Aminobenzoate <=> Diphosphate + Dihydropteroate (R03067, EC 2.5.1.15). Catalysed by dihydropteroate synthase: folP1.
(8) Dihydropteroate => Dihydrofolate. ATP + Dihydropteroate + L-Glutamate <=> ADP + Orthophosphate + Dihydrofolate (R02237, EC 6.3.2.12, 6.3.2.17). Catalysed by dihydrofolate synthase / folylpolyglutamate synthase: folC (MSIM_41790).
(9) Dihydrofolate <=> Tetrahydrofolate. Tetrahydrofolate + NAD+ <=> Dihydrofolate + NADH + H+ (R00936, EC 1.5.1.3). Catalysed by dihydrofolate reductase: folA (MSIM_05510). Alternatively: Tetrahydrofolate + NADP+ <=> Dihydrofolate + NADPH + H+ (R00939, EC 1.5.1.3). Catalysed by dihydrofolate reductase: folA.

## De novo pyrimidine biosynthesis, glutamine (+ PRPP) => UMP (module M00051, partly present)
(1) L-Glutamine => Carbamoyl phosphate. 2 ATP + L-Glutamine + HCO3- + H2O <=> 2 ADP + Orthophosphate + L-Glutamate + Carbamoyl phosphate (R00575, EC 6.3.5.5). Catalysed by carbamoyl-phosphate synthase large subunit: carB (MSIM_02920); carbamoyl-phosphate synthase small subunit: carA (MSIM_02930).
(2) Carbamoyl phosphate => N-Carbamoyl-L-aspartate. Carbamoyl phosphate + L-Aspartate <=> Orthophosphate + N-Carbamoyl-L-aspartate (R01397, EC 2.1.3.2). Catalysed by aspartate carbamoyltransferase catalytic subunit: pyrB (MSIM_02960).
(3) N-Carbamoyl-L-aspartate => (S)-Dihydroorotate. (S)-Dihydroorotate + H2O <=> N-Carbamoyl-L-aspartate (R01993, EC 3.5.2.3). Catalysed by dihydroorotase: pyrC (MSIM_02950).
(4) (S)-Dihydroorotate => Orotate. (S)-Dihydroorotate + Quinone <=> Orotate + Hydroquinone (R01868, EC 1.3.5.2). Catalysed by dihydroorotate dehydrogenase: pyrD (MSIM_46780).
(5) Orotate + 5-Phospho-alpha-D-ribose 1-diphosphate => Orotidine 5'-phosphate. Orotidine 5'-phosphate + Diphosphate <=> Orotate + 5-Phospho-alpha-D-ribose 1-diphosphate (R01870, EC 2.4.2.10). Catalysed by orotate phosphoribosyltransferase: pyrE (MSIM_19080).
(6) Orotidine 5'-phosphate => UMP. Orotidine 5'-phosphate <=> UMP + CO2 (R00965, EC 4.1.1.23). Catalysed by orotidine-5'-phosphate decarboxylase: pyrF (MSIM_02910).

## Thiamine biosynthesis, prokaryotes, AIR (+ DXP/glycine) => TMP/TPP (module M00895, partly present)
(1) Sulfur-carrier protein => Adenylyl-[sulfur-carrier protein]. Reaction R07459. No gene is listed for this step.
(2) Adenylyl-[sulfur-carrier protein] => Thiocarboxy-[sulfur-carrier protein]. Reaction R07461. No gene is listed for this step.
(3) New starting compound: Glycine => Iminoglycine. Glycine + Oxygen <=> Iminoglycine + Hydrogen peroxide (R07463, EC 1.4.3.19). Catalysed by glycine oxidase: thiO (MSIM_18540).
(4) 1-Deoxy-D-xylulose 5-phosphate + Iminoglycine + Thiocarboxy-[sulfur-carrier protein] => 2-[(2R,5Z)-2-Carboxy-4-methylthiazol-5(2H)-ylidene]ethyl phosphate. 1-Deoxy-D-xylulose 5-phosphate + Iminoglycine + Thiocarboxy-[sulfur-carrier protein] <=> 2-[(2R,5Z)-2-Carboxy-4-methylthiazol-5(2H)-ylidene]ethyl phosphate + Sulfur-carrier protein + 2 H2O (R10247, EC 2.8.1.10). Catalysed by thiazole synthase: thiG (MSIM_18520).
(5) 2-[(2R,5Z)-2-Carboxy-4-methylthiazol-5(2H)-ylidene]ethyl phosphate => 2-(2-Carboxy-4-methylthiazol-5-yl)ethyl phosphate. Reaction R09977. No gene is listed for this step.
(6) New starting compound: Aminoimidazole ribotide => 4-Amino-2-methyl-5-(phosphooxymethyl)pyrimidine. Aminoimidazole ribotide + S-Adenosyl-L-methionine <=> 4-Amino-2-methyl-5-(phosphooxymethyl)pyrimidine + 5'-Deoxyadenosine + L-Methionine + Formate + CO (R03472, EC 4.1.99.17). Catalysed by phosphomethylpyrimidine synthase: thiC (MSIM_18380).
(7) 4-Amino-2-methyl-5-(phosphooxymethyl)pyrimidine => 4-Amino-5-hydroxymethyl-2-methylpyrimidine diphosphate. ATP + 4-Amino-2-methyl-5-(phosphooxymethyl)pyrimidine <=> ADP + 4-Amino-5-hydroxymethyl-2-methylpyrimidine diphosphate (R04509, EC 2.7.4.7). Catalysed by hydroxymethylpyrimidine/phosphomethylpyrimidine kinase: thiD (MSIM_18390).
(8) 4-Amino-5-hydroxymethyl-2-methylpyrimidine diphosphate + 2-(2-Carboxy-4-methylthiazol-5-yl)ethyl phosphate => Thiamin monophosphate. 4-Amino-5-hydroxymethyl-2-methylpyrimidine diphosphate + 2-(2-Carboxy-4-methylthiazol-5-yl)ethyl phosphate <=> Thiamin monophosphate + Diphosphate + CO2 (R10712, EC 2.5.1.3). Catalysed by thiamine-phosphate pyrophosphorylase: thiE (MSIM_18550).
(9) Thiamin monophosphate => Thiamin diphosphate. ATP + Thiamin monophosphate <=> ADP + Thiamin diphosphate (R00617, EC 2.7.4.16). Catalysed by thiamine-monophosphate kinase: thiL (MSIM_08100).

## Molybdenum cofactor biosynthesis, GTP => molybdenum cofactor (module M00880, partly present)
(1) GTP => (8S)-3',8-Cyclo-7,8-dihydroguanosine 5'-triphosphate. GTP + S-Adenosyl-L-methionine + Reduced acceptor <=> (8S)-3',8-Cyclo-7,8-dihydroguanosine 5'-triphosphate + 5'-Deoxyadenosine + L-Methionine + Acceptor (R09394, EC 4.1.99.22). Catalysed by GTP 3',8-cyclase: moaA2 (MSIM_32880).
(2) (8S)-3',8-Cyclo-7,8-dihydroguanosine 5'-triphosphate => Precursor Z. (8S)-3',8-Cyclo-7,8-dihydroguanosine 5'-triphosphate + H2O <=> Precursor Z + Diphosphate (R11372, EC 4.6.1.17). Catalysed by cyclic pyranopterin monophosphate synthase: moaC2 (MSIM_32820).
(3) Precursor Z => Molybdopterin. Precursor Z + 2 Thiocarboxy-[sulfur-carrier protein] <=> Molybdopterin + 2 Sulfur-carrier protein (R09395, EC 2.8.1.12). Catalysed by molybdopterin synthase catalytic subunit: moaE2 (MSIM_32840).
(4) Molybdopterin => Adenylated molybdopterin. Reaction R09726. No gene is listed for this step.
(5) Adenylated molybdopterin => Molybdoenzyme molybdenum cofactor. Adenylated molybdopterin + Molybdate <=> Molybdoenzyme molybdenum cofactor + AMP + H2O (R09735, EC 2.10.1.1). Catalysed by molybdopterin molybdotransferase: moeA2 (MSIM_18170), moeA1 (MSIM_35010).

## C1-unit interconversion, prokaryotes (module M00140, partly present)
(1) Tetrahydrofolate => 5,10-Methylenetetrahydrofolate. 5,10-Methylenetetrahydrofolate + Glycine + H2O <=> Tetrahydrofolate + L-Serine (R00945, EC 2.1.2.1). Catalysed by glycine hydroxymethyltransferase: glyA1 (MSIM_37280).
(2) 5,10-Methylenetetrahydrofolate <=> 5,10-Methenyltetrahydrofolate. 5,10-Methylenetetrahydrofolate + NADP+ <=> 5,10-Methenyltetrahydrofolate + NADPH (R01220, EC 1.5.1.5). Catalysed by methylenetetrahydrofolate dehydrogenase (NADP+) / methenyltetrahydrofolate cyclohydrolase: folD (MSIM_14280).
(3) 5,10-Methenyltetrahydrofolate <=> 10-Formyltetrahydrofolate. 5,10-Methenyltetrahydrofolate + H2O <=> 10-Formyltetrahydrofolate + H+ (R01655, EC 3.5.4.9). Catalysed by methylenetetrahydrofolate dehydrogenase (NADP+) / methenyltetrahydrofolate cyclohydrolase: folD.
(4) 10-Formyltetrahydrofolate => Tetrahydrofolate. Reaction R00943. No gene is listed for this step.

## Further reactions
- Cobalt-sirohydrochlorin => Cobalt-factor III. Cobalt-sirohydrochlorin + S-Adenosyl-L-methionine <=> Cobalt-factor III + S-Adenosyl-L-homocysteine (R05808, EC 2.1.1.151). Catalysed by precorrin-2 C20-methyltransferase / precorrin-3B C17-methyltransferase: cobIJ.
- Cobalt-precorrin 4 => Cobalt-precorrin 5A. Cobalt-precorrin 4 + S-Adenosyl-L-methionine <=> Cobalt-precorrin 5A + S-Adenosyl-L-homocysteine (R05810, EC 2.1.1.271). Catalysed by precorrin-4/cobalt-precorrin-4 C11-methyltransferase: cobM.
- Cobalt-precorrin 6 => Cobalt-dihydro-precorrin 6. Cobalt-precorrin 6 + NADH + H+ <=> Cobalt-dihydro-precorrin 6 + NAD+ (R05812, EC 1.3.1.106). Catalysed by precorrin-6A/cobalt-precorrin-6A reductase: cobK.
- Cobalt-dihydro-precorrin 6 => Cobalt-precorrin 7. Cobalt-dihydro-precorrin 6 + S-Adenosyl-L-methionine <=> Cobalt-precorrin 7 + S-Adenosyl-L-homocysteine + CO2 (R07774, EC 2.1.1.196). Catalysed by precorrin-6B C5,15-methyltransferase / cobalt-precorrin-6B C5,C15-methyltransferase: cobL.
- Cobalt-precorrin 7 => Cobalt-precorrin 8. Cobalt-precorrin 7 + S-Adenosyl-L-methionine <=> Cobalt-precorrin 8 + S-Adenosyl-L-homocysteine (R07775, EC 2.1.1.289). Catalysed by precorrin-6B C5,15-methyltransferase / cobalt-precorrin-6B C5,C15-methyltransferase: cobL.
- Cobalt-precorrin 8 <=> Cobyrinate (R05814, EC 5.4.99.60). Catalysed by precorrin-8X/cobalt-precorrin-8 methylmutase: cobH.
- Cobyrinate => Cob(II)yrinate a,c diamide. Cobyrinate + 2 L-Glutamine + 2 ATP + 2 H2O <=> Cob(II)yrinate a,c diamide + 2 L-Glutamate + 2 ADP + 2 Orthophosphate (R05815, EC 6.3.5.11). Catalysed by cobyrinic acid a,c-diamide synthase: cobB_1.
- 3-Ketoglutaryl-[acp] methyl ester => 3-Hydroxyglutaryl-[acp] methyl ester. 3-Ketoglutaryl-[acp] methyl ester + NADPH + H+ <=> 3-Hydroxyglutaryl-[acp] methyl ester + NADP+ (R10116, EC 1.1.1.100). Catalysed by 3-oxoacyl-[acyl-carrier protein] reductase: MSIM_12430, fabG4 (MSIM_20250), MSIM_22950, MSIM_31770, MSIM_34040, fabG_3 (MSIM_34210), MSIM_34260, MSIM_35190, MSIM_35590, MSIM_35600, fabG2 (MSIM_40200).
- 3-Ketopimeloyl-[acp] methyl ester => 3-Hydroxypimeloyl-[acp] methyl ester. 3-Ketopimeloyl-[acp] methyl ester + NADPH + H+ <=> 3-Hydroxypimeloyl-[acp] methyl ester + NADP+ (R10120, EC 1.1.1.100). Catalysed by 3-oxoacyl-[acyl-carrier protein] reductase: MSIM_12430, fabG4, MSIM_22950, MSIM_31770, MSIM_34040, fabG_3, MSIM_34260, MSIM_35190, MSIM_35590, MSIM_35600, fabG2.
- 2-Methoxy-6-all-trans-polyprenyl-1,4-benzoquinol => 5-Methoxy-2-methyl-3-(all-trans-polyprenyl)benzene-1,4-diol. S-Adenosyl-L-methionine + 2-Methoxy-6-all-trans-polyprenyl-1,4-benzoquinol <=> S-Adenosyl-L-homocysteine + 5-Methoxy-2-methyl-3-(all-trans-polyprenyl)benzene-1,4-diol (R09737, EC 2.1.1.201). Catalysed by demethylmenaquinone methyltransferase / 2-methoxy-6-polyprenyl-1,4-benzoquinol methylase: menG.
- D-Fructose 6-phosphate => D-Mannose 6-phosphate. D-Mannose 6-phosphate <=> D-Fructose 6-phosphate (R00772, EC 5.3.1.8). Catalysed by mannose-6-phosphate isomerase: manA (MSIM_13010).
- D-Mannose 1-phosphate => GDP-mannose. GTP + D-Mannose 1-phosphate <=> Diphosphate + GDP-mannose (R00885, EC 2.7.7.13). Catalysed by mannose-1-phosphate guanylyltransferase: rmlA2 (MSIM_13120).
- D-Glucose 1-phosphate => UDP-glucose. UTP + D-Glucose 1-phosphate <=> Diphosphate + UDP-glucose (R00289, EC 2.7.7.9). Catalysed by UTP--glucose-1-phosphate uridylyltransferase: galU (MSIM_35000).
- UDP-glucose => UDP-glucuronate. UDP-glucose + H2O + 2 NAD+ <=> UDP-glucuronate + 2 NADH + 2 H+ (R00286, EC 1.1.1.22). Catalysed by UDPglucose 6-dehydrogenase: ugd_1 (MSIM_01680), ugd_2 (MSIM_11540), udgA (MSIM_19380), ugd_3 (MSIM_36260).
- L-Gulonate => L-Gulono-1,4-lactone. L-Gulono-1,4-lactone + H2O <=> L-Gulonate (R02933, EC 3.1.1.17). Catalysed by gluconolactonase: MSIM_34020.
- 2-Oxo-3-hydroxy-4-phosphobutanoate <=> O-Phospho-4-hydroxy-L-threonine. O-Phospho-4-hydroxy-L-threonine + 2-Oxoglutarate <=> 2-Oxo-3-hydroxy-4-phosphobutanoate + L-Glutamate (R05085, EC 2.6.1.52). Catalysed by phosphoserine aminotransferase: serC (MSIM_33010).
- Pyridoxine phosphate => Pyridoxal phosphate. Pyridoxine phosphate + Oxygen <=> Hydrogen peroxide + Pyridoxal phosphate (R00278, EC 1.4.3.5). Catalysed by pyridoxamine 5'-phosphate oxidase: pdxH (MSIM_33070).
- (2S)-2-Phospholactate => (2S)-Lactyl-2-diphospho-5'-guanosine. (2S)-2-Phospholactate + GTP <=> (2S)-Lactyl-2-diphospho-5'-guanosine + Diphosphate (R09397, EC 2.7.7.68). Catalysed by 2-phospho-L-lactate/phosphoenolpyruvate guanylyltransferase: cofC (MSIM_08140).
- (2S)-Lactyl-2-diphospho-5'-guanosine + 7,8-Didemethyl-8-hydroxy-5-deazariboflavin => Coenzyme F420-0. 7,8-Didemethyl-8-hydroxy-5-deazariboflavin + (2S)-Lactyl-2-diphospho-5'-guanosine <=> Coenzyme F420-0 + GMP (R09398, EC 2.7.8.28). Catalysed by LPPG:FO 2-phospho-L-lactate transferase: cofD (MSIM_13080).
- 3-Aminopropanal => beta-Alanine. 3-Aminopropanal + NAD+ + H2O <=> beta-Alanine + NADH + H+ (R00904, EC 1.2.1.3). Catalysed by aldehyde dehydrogenase (NAD+): MSIM_10390, MSIM_20520, MSIM_21740, MSIM_22290, aldA_1 (MSIM_30250), MSIM_35080, aldA_2 (MSIM_35440), MSIM_37920, MSIM_38480, MSIM_40940, MSIM_43510.
- 8-Amino-7-(carboxyamino)nonanoate => Dethiobiotin. 8-Amino-7-(carboxyamino)nonanoate + ATP <=> Dethiobiotin + ADP + Orthophosphate (R12934, EC 6.3.3.3). Catalysed by dethiobiotin synthetase: bioD.
- L-Glutamate => gamma-L-Glutamyl-L-cysteine. ATP + L-Glutamate + L-Cysteine <=> ADP + Orthophosphate + gamma-L-Glutamyl-L-cysteine (R00894, EC 6.3.2.2). Catalysed by glutamate---cysteine ligase: egtA (MSIM_27460).
- D-Ribose 5-phosphate + D-Glyceraldehyde 3-phosphate + L-Glutamine => Pyridoxal phosphate. D-Ribose 5-phosphate + D-Glyceraldehyde 3-phosphate + L-Glutamine <=> Pyridoxal phosphate + L-Glutamate + 3 H2O + Orthophosphate (R10089, EC 4.3.3.6). Catalysed by pyridoxal 5'-phosphate synthase pdxS subunit: pdxS (MSIM_04090); pyridoxal 5'-phosphate synthase pdxT subunit: pdxT (MSIM_04070).
- Chorismate => 4-Amino-4-deoxychorismate. Chorismate + L-Glutamine <=> 4-Amino-4-deoxychorismate + L-Glutamate (R01716, EC 2.6.1.85). Catalysed by para-aminobenzoate synthetase component II: trpG (MSIM_24960); para-aminobenzoate synthetase component I: MSIM_36140.
- 4-Amino-4-deoxychorismate => 4-Aminobenzoate. 4-Amino-4-deoxychorismate <=> 4-Aminobenzoate + Pyruvate (R05553, EC 4.1.3.38). Catalysed by 4-amino-4-deoxychorismate lyase: MSIM_30910.
- Phylloquinone => Phylloquinol. Phylloquinone + NADH + H+ <=> Phylloquinol + NAD+ (R03816, EC 1.6.5.2). Catalysed by NAD(P)H dehydrogenase (quinone): wrbA (MSIM_08290).
- Heme => Heme O. Heme + H2O + trans,trans-Farnesyl diphosphate <=> Heme O + Diphosphate (R07411, EC 2.5.1.141). Catalysed by heme o synthase: ctaB (MSIM_02290).
- Heme O => Heme A. Heme O + H2O + 2 Acceptor <=> Heme A + 2 Reduced acceptor (R07412, EC 1.17.99.9). Catalysed by heme a synthase: MSIM_02250.
- GTP => 7,8-Dihydroneopterin 3'-triphosphate. GTP + H2O <=> 7,8-Dihydroneopterin 3'-triphosphate + Formate (R00424, EC 3.5.4.16). Catalysed by GTP cyclohydrolase IA: folE (MSIM_28590).
- 4-Methyl-5-(2-phosphooxyethyl)thiazole + 4-Amino-5-hydroxymethyl-2-methylpyrimidine diphosphate => Thiamin monophosphate. 4-Amino-5-hydroxymethyl-2-methylpyrimidine diphosphate + 4-Methyl-5-(2-phosphooxyethyl)thiazole <=> Diphosphate + Thiamin monophosphate (R03223, EC 2.5.1.3). Catalysed by thiamine-phosphate pyrophosphorylase: thiE.
- Menaquinone => Menaquinol. Menaquinone + H+ + NADH <=> Menaquinol + NAD+ (R02964, EC 1.6.5.2). Catalysed by NAD(P)H dehydrogenase (quinone): wrbA.
- NAD+ => NADP+. ATP + NAD+ <=> ADP + NADP+ (R00104, EC 2.7.1.23). Catalysed by NAD+ kinase: nadK (MSIM_54070).
- Dihydrofolate <=> Folate. Dihydrofolate + NAD+ <=> Folate + NADH + H+ (R02235, EC 1.5.1.3). Catalysed by dihydrofolate reductase: folA.
- Folate => Tetrahydrofolate. Tetrahydrofolate + 2 NAD+ <=> Folate + 2 NADH + 2 H+ (R00937, EC 1.5.1.3). Catalysed by dihydrofolate reductase: folA.
- Tetrahydrofolate <=> THF-L-glutamate. ATP + Tetrahydrofolate + L-Glutamate <=> ADP + Orthophosphate + THF-L-glutamate (R00942, EC 6.3.2.17). Catalysed by dihydrofolate synthase / folylpolyglutamate synthase: folC.
- Folate => Tetrahydrofolate. Tetrahydrofolate + 2 NADP+ <=> Folate + 2 NADPH + 2 H+ (R00940, EC 1.5.1.3). Catalysed by dihydrofolate reductase: folA.
- Dihydrofolate <=> Folate. Dihydrofolate + NADP+ <=> Folate + NADPH + H+ (R02236, EC 1.5.1.3). Catalysed by dihydrofolate reductase: folA.
- 4-Amino-5-hydroxymethyl-2-methylpyrimidine => 4-Amino-2-methyl-5-(phosphooxymethyl)pyrimidine. ATP + 4-Amino-5-hydroxymethyl-2-methylpyrimidine <=> ADP + 4-Amino-2-methyl-5-(phosphooxymethyl)pyrimidine (R03471, EC 2.7.1.49). Catalysed by hydroxymethylpyrimidine/phosphomethylpyrimidine kinase: thiD.
- Enzyme N6-(dihydrolipoyl)lysine <=> Enzyme N6-(lipoyl)lysine. Enzyme N6-(dihydrolipoyl)lysine + NAD+ <=> Enzyme N6-(lipoyl)lysine + NADH + H+ (R07618, EC 1.8.1.4). Catalysed by dihydrolipoyl dehydrogenase: lpdC (MSIM_17890).
- L-Methionine => S-Adenosyl-L-methionine. Orthophosphate + Diphosphate + S-Adenosyl-L-methionine <=> ATP + L-Methionine + H2O (R00177, EC 2.5.1.6). Catalysed by S-adenosylmethionine synthetase: metK (MSIM_02860).
- Nicotinamide => Nicotinate. Nicotinamide + H2O <=> Nicotinate + Ammonia (R01268, EC 3.5.1.19). Catalysed by nicotinamidase/pyrazinamidase: pncA (MSIM_47900).
- Nicotinate => Nicotinate D-ribonucleotide. Nicotinate D-ribonucleotide + Diphosphate + ADP + Orthophosphate <=> Nicotinate + 5-Phospho-alpha-D-ribose 1-diphosphate + ATP + H2O + H+ (R01724, EC 6.3.4.21). Catalysed by nicotinate phosphoribosyltransferase: pncB1 (MSIM_39950).
- Cob(I)alamin => Cobamide coenzyme. ATP + Cob(I)alamin <=> Triphosphate + Cobamide coenzyme (R01492, EC 2.5.1.17). Catalysed by cob(I)alamin adenosyltransferase: MSIM_39800; cob(I)alamin adenosyltransferase: cobO.
- L-Cysteine => [Enzyme]-S-sulfanylcysteine. [Enzyme]-cysteine + L-Cysteine <=> [Enzyme]-S-sulfanylcysteine + L-Alanine (R07460, EC 2.8.1.7). Catalysed by cysteine desulfurase: iscS (MSIM_08500).
- Reduced FMN => Dimethylbenzimidazole. Reduced FMN + Oxygen <=> Dimethylbenzimidazole + D-Erythrose 4-phosphate + H2O (R09083, EC 1.13.11.79). Catalysed by 5,6-dimethylbenzimidazole synthase: MSIM_19740.
- 7,8-Dihydrobiopterin => Tetrahydrobiopterin. Tetrahydrobiopterin + NADP+ <=> 7,8-Dihydrobiopterin + NADPH + H+ (R11765, EC 1.5.1.3). Catalysed by dihydrofolate reductase: folA.
- THF-polyglutamate <=> THF-polyglutamate. ATP + THF-polyglutamate(n) + L-Glutamate <=> ADP + Orthophosphate + THF-polyglutamate(n+1) (R04241, EC 6.3.2.17). Catalysed by dihydrofolate synthase / folylpolyglutamate synthase: folC.

## Modules complete in this genome
- Adenine ribonucleotide biosynthesis, IMP => ADP,ATP (M00049)
- Pyrimidine ribonucleotide biosynthesis, UMP => UDP/UTP,CDP/CTP (M00052)
- NAD biosynthesis, aspartate => quinolinate => NAD (M00115)
- Pantothenate biosynthesis, valine/L-aspartate => pantothenate (M00119)
- Coenzyme A biosynthesis, pantothenate => CoA (M00120)
- Cobalamin biosynthesis, cobyrinate a,c-diamide => cobalamin (M00122)
- Biotin biosynthesis, pimeloyl-ACP/CoA => biotin (M00123)
- Siroheme biosynthesis, glutamyl-tRNA => siroheme (M00846)
- Lipoic acid biosynthesis, plants and bacteria, octanoyl-ACP => dihydrolipoyl-E2/H (M00881)
- Heme biosynthesis, bacteria, glutamyl-tRNA => coproporphyrin III => heme (M00926)
- Cobalamin biosynthesis, aerobic, uroporphyrinogen III => precorrin 2 => cobyrinate a,c-diamide (M00925)
- Pyridoxal phosphate biosynthesis, R5P + glyceraldehyde-3P + glutamine => pyridoxal-P (M00916)
